alpha-Linolenic acid metabolism in Bacteroides cellulosilyticus (metagenomic species pangenome msp_0003)
Subsystem of Gut microbiome atlas model msp_0003, a genome-scale metabolic model of Bacteroides cellulosilyticus (metagenomic species pangenome msp_0003). It holds 6 reactions.
The model file names no subsystems; reactions are grouped by the subsystem or pathway that their identifiers have in BiGG, VMH, KEGG or MetaCyc, so a group may be only a fragment of its pathway.

- H2O + trans-2-Enoyl-OPC8-CoA → 3-Hydroxy-OPC8-CoA in the cytosol. rxn07679 (EC 4.2.1.17, 4.2.1.74), no gene assigned.
- NADH + H+ + 3-Oxo-OPC8-CoA → NAD + 3-Hydroxy-OPC8-CoA in the cytosol. rxn07680 (EC 1.1.1.35, 1.1.1.211), no gene assigned.
- H2O + trans-2-Enoyl-OPC6-CoA → 3-Hydroxy-OPC6-CoA in the cytosol. rxn07683 (EC 4.2.1.17, 4.2.1.74), no gene assigned.
- NADH + H+ + 3-Oxo-OPC6-CoA → NAD + 3-Hydroxy-OPC6-CoA in the cytosol. rxn07684 (EC 1.1.1.35, 1.1.1.211), no gene assigned.
- H2O + trans-2-Enoyl-OPC4-CoA → 3-Hydroxy-OPC4-CoA in the cytosol. rxn07687 (EC 4.2.1.17, 4.2.1.74), no gene assigned.
- NADH + H+ + 3-Oxo-OPC4-CoA → NAD + 3-Hydroxy-OPC4-CoA in the cytosol. rxn07688 (EC 1.1.1.35, 1.1.1.211), no gene assigned.